A KEGG organism pathway
Organism: Legionella fallonii (Prokaryotes > Bacteria > other Gammaproteobacteria > Legionella) (part 1 of 6)
The steps and any description are KEGG's general ones. This genome's genes are matched to them by orthology.

[Reaction sequence 1]
1) Acetyl-[acyl-carrier protein] + Malonyl-[acyl-carrier protein] <=> Acetoacetyl-[acp]. Acetyl-[acyl-carrier protein] + Malonyl-[acyl-carrier protein] <=> Acetoacetyl-[acp] + CO2 + Acyl-carrier protein (R04355, EC 2.3.1.179, 2.3.1.41). Catalysed by 3-oxoacyl-[acyl-carrier-protein] synthase I: LFA_2776; 3-oxoacyl-[acyl-carrier-protein] synthase II: fabF (LFA_0160), fabF (LFA_1326), fabF (LFA_1573), fabF (LFA_2777).
2) Acetoacetyl-[acp] <=> (3R)-3-Hydroxybutanoyl-[acyl-carrier protein]. (3R)-3-Hydroxybutanoyl-[acyl-carrier protein] + NADP+ <=> Acetoacetyl-[acp] + NADPH + H+ (R04533, EC 1.1.1.100). Catalysed by 3-oxoacyl-[acyl-carrier protein] reductase: fabG (LFA_1324), fabG (LFA_3005).
3) (3R)-3-Hydroxybutanoyl-[acyl-carrier protein] <=> But-2-enoyl-[acyl-carrier protein]. (3R)-3-Hydroxybutanoyl-[acyl-carrier protein] <=> But-2-enoyl-[acyl-carrier protein] + H2O (R04428, EC 4.2.1.59). Catalysed by 3-hydroxyacyl-[acyl-carrier-protein] dehydratase: fabZ (LFA_2620).
4) But-2-enoyl-[acyl-carrier protein] <=> Butyryl-[acp]. Butyryl-[acp] + NAD+ <=> But-2-enoyl-[acyl-carrier protein] + NADH + H+ (R04429, EC 1.3.1.9). Catalysed by enoyl-[acyl-carrier protein] reductase I: fabI (LFA_2019), fabI (LFA_2995), fabI (LFA_pA0057); enoyl-[acyl-carrier protein] reductase / trans-2-enoyl-CoA reductase (NAD+): LFA_0887. Alternatively: Butyryl-[acp] + NADP+ <=> But-2-enoyl-[acyl-carrier protein] + NADPH + H+ (R04430, EC 1.3.1.10, 1.3.1.104). Catalysed by enoyl-[acyl-carrier protein] reductase I: fabI; enoyl-[acyl-carrier protein] reductase III: fabL (LFA_2780).
5) Butyryl-[acp] + Malonyl-[acyl-carrier protein] <=> 3-Oxohexanoyl-[acp]. Butyryl-[acp] + Malonyl-[acyl-carrier protein] <=> 3-Oxohexanoyl-[acp] + CO2 + Acyl-carrier protein (R04952, EC 2.3.1.179, 2.3.1.41). Catalysed by 3-oxoacyl-[acyl-carrier-protein] synthase I: LFA_2776; 3-oxoacyl-[acyl-carrier-protein] synthase II: fabF.
6) 3-Oxohexanoyl-[acp] <=> (3R)-3-Hydroxyhexanoyl-[acyl-carrier protein]. (3R)-3-Hydroxyhexanoyl-[acyl-carrier protein] + NADP+ <=> 3-Oxohexanoyl-[acp] + NADPH + H+ (R04953, EC 1.1.1.100). Catalysed by 3-oxoacyl-[acyl-carrier protein] reductase: fabG.
7) (3R)-3-Hydroxyhexanoyl-[acyl-carrier protein] <=> trans-Hex-2-enoyl-[acp]. (3R)-3-Hydroxyhexanoyl-[acyl-carrier protein] <=> trans-Hex-2-enoyl-[acp] + H2O (R04954, EC 4.2.1.59). Catalysed by 3-hydroxyacyl-[acyl-carrier-protein] dehydratase: fabZ.
8) trans-Hex-2-enoyl-[acp] <=> Hexanoyl-[acp]. Hexanoyl-[acp] + NAD+ <=> trans-Hex-2-enoyl-[acp] + NADH + H+ (R04955, EC 1.3.1.9). Catalysed by enoyl-[acyl-carrier protein] reductase I: fabI; enoyl-[acyl-carrier protein] reductase / trans-2-enoyl-CoA reductase (NAD+): LFA_0887. Alternatively: Hexanoyl-[acp] + NADP+ <=> trans-Hex-2-enoyl-[acp] + NADPH + H+ (R04956, EC 1.3.1.10, 1.3.1.104). Catalysed by enoyl-[acyl-carrier protein] reductase I: fabI; enoyl-[acyl-carrier protein] reductase III: fabL.
9) Hexanoyl-[acp] + Malonyl-[acyl-carrier protein] <=> 3-Oxooctanoyl-[acp]. Hexanoyl-[acp] + Malonyl-[acyl-carrier protein] <=> 3-Oxooctanoyl-[acp] + CO2 + Acyl-carrier protein (R04957, EC 2.3.1.179, 2.3.1.41). Catalysed by 3-oxoacyl-[acyl-carrier-protein] synthase I: LFA_2776; 3-oxoacyl-[acyl-carrier-protein] synthase II: fabF.
10) 3-Oxooctanoyl-[acp] <=> (3R)-3-Hydroxyoctanoyl-[acyl-carrier protein]. (3R)-3-Hydroxyoctanoyl-[acyl-carrier protein] + NADP+ <=> 3-Oxooctanoyl-[acp] + NADPH + H+ (R04536, EC 1.1.1.100). Catalysed by 3-oxoacyl-[acyl-carrier protein] reductase: fabG.
11) (3R)-3-Hydroxyoctanoyl-[acyl-carrier protein] <=> trans-Oct-2-enoyl-[acp]. (3R)-3-Hydroxyoctanoyl-[acyl-carrier protein] <=> trans-Oct-2-enoyl-[acp] + H2O (R04537, EC 4.2.1.59). Catalysed by 3-hydroxyacyl-[acyl-carrier-protein] dehydratase: fabZ.
12) trans-Oct-2-enoyl-[acp] <=> Octanoyl-[acp]. Octanoyl-[acp] + NAD+ <=> trans-Oct-2-enoyl-[acp] + NADH + H+ (R04958, EC 1.3.1.9). Catalysed by enoyl-[acyl-carrier protein] reductase I: fabI; enoyl-[acyl-carrier protein] reductase / trans-2-enoyl-CoA reductase (NAD+): LFA_0887. Alternatively: Octanoyl-[acp] + NADP+ <=> trans-Oct-2-enoyl-[acp] + NADPH + H+ (R04959, EC 1.3.1.10, 1.3.1.104). Catalysed by enoyl-[acyl-carrier protein] reductase I: fabI; enoyl-[acyl-carrier protein] reductase III: fabL.
13) Octanoyl-[acp] + Malonyl-[acyl-carrier protein] <=> 3-Oxodecanoyl-[acp]. Octanoyl-[acp] + Malonyl-[acyl-carrier protein] <=> 3-Oxodecanoyl-[acp] + CO2 + Acyl-carrier protein (R04960, EC 2.3.1.179, 2.3.1.41). Catalysed by 3-oxoacyl-[acyl-carrier-protein] synthase I: LFA_2776; 3-oxoacyl-[acyl-carrier-protein] synthase II: fabF.
14) 3-Oxodecanoyl-[acp] <=> (3R)-3-Hydroxydecanoyl-[acyl-carrier protein]. (3R)-3-Hydroxydecanoyl-[acyl-carrier protein] + NADP+ <=> 3-Oxodecanoyl-[acp] + NADPH (R04534, EC 1.1.1.100). Catalysed by 3-oxoacyl-[acyl-carrier protein] reductase: fabG.
15) (3R)-3-Hydroxydecanoyl-[acyl-carrier protein] <=> trans-Dec-2-enoyl-[acp]. (3R)-3-Hydroxydecanoyl-[acyl-carrier protein] <=> trans-Dec-2-enoyl-[acp] + H2O (R04535, EC 4.2.1.59). Catalysed by 3-hydroxyacyl-[acyl-carrier-protein] dehydratase: fabZ.
16) trans-Dec-2-enoyl-[acp] <=> Decanoyl-[acp]. Decanoyl-[acp] + NAD+ <=> trans-Dec-2-enoyl-[acp] + NADH + H+ (R04961, EC 1.3.1.9). Catalysed by enoyl-[acyl-carrier protein] reductase I: fabI; enoyl-[acyl-carrier protein] reductase / trans-2-enoyl-CoA reductase (NAD+): LFA_0887. Alternatively: Decanoyl-[acp] + NADP+ <=> trans-Dec-2-enoyl-[acp] + NADPH + H+ (R04962, EC 1.3.1.10, 1.3.1.104). Catalysed by enoyl-[acyl-carrier protein] reductase I: fabI; enoyl-[acyl-carrier protein] reductase III: fabL.
17) Decanoyl-[acp] + Malonyl-[acyl-carrier protein] <=> 3-Oxododecanoyl-[acp]. Decanoyl-[acp] + Malonyl-[acyl-carrier protein] <=> 3-Oxododecanoyl-[acp] + CO2 + Acyl-carrier protein (R04963, EC 2.3.1.179, 2.3.1.41). Catalysed by 3-oxoacyl-[acyl-carrier-protein] synthase I: LFA_2776; 3-oxoacyl-[acyl-carrier-protein] synthase II: fabF.
18) 3-Oxododecanoyl-[acp] <=> (3R)-3-Hydroxydodecanoyl-[acyl-carrier protein]. (3R)-3-Hydroxydodecanoyl-[acyl-carrier protein] + NADP+ <=> 3-Oxododecanoyl-[acp] + NADPH + H+ (R04964, EC 1.1.1.100). Catalysed by 3-oxoacyl-[acyl-carrier protein] reductase: fabG.
19) (3R)-3-Hydroxydodecanoyl-[acyl-carrier protein] <=> trans-Dodec-2-enoyl-[acp]. (3R)-3-Hydroxydodecanoyl-[acyl-carrier protein] <=> trans-Dodec-2-enoyl-[acp] + H2O (R04965, EC 4.2.1.59). Catalysed by 3-hydroxyacyl-[acyl-carrier-protein] dehydratase: fabZ.
20) trans-Dodec-2-enoyl-[acp] <=> Dodecanoyl-[acyl-carrier protein]. Dodecanoyl-[acyl-carrier protein] + NAD+ <=> trans-Dodec-2-enoyl-[acp] + NADH + H+ (R04724, EC 1.3.1.9). Catalysed by enoyl-[acyl-carrier protein] reductase I: fabI; enoyl-[acyl-carrier protein] reductase / trans-2-enoyl-CoA reductase (NAD+): LFA_0887. Alternatively: Dodecanoyl-[acyl-carrier protein] + NADP+ <=> trans-Dodec-2-enoyl-[acp] + NADPH + H+ (R04725, EC 1.3.1.10, 1.3.1.104). Catalysed by enoyl-[acyl-carrier protein] reductase I: fabI; enoyl-[acyl-carrier protein] reductase III: fabL.
21) Dodecanoyl-[acyl-carrier protein] + Malonyl-[acyl-carrier protein] <=> 3-Oxotetradecanoyl-[acp]. Dodecanoyl-[acyl-carrier protein] + Malonyl-[acyl-carrier protein] <=> 3-Oxotetradecanoyl-[acp] + CO2 + Acyl-carrier protein (R04726, EC 2.3.1.179, 2.3.1.41). Catalysed by 3-oxoacyl-[acyl-carrier-protein] synthase I: LFA_2776; 3-oxoacyl-[acyl-carrier-protein] synthase II: fabF.
22) 3-Oxotetradecanoyl-[acp] <=> (3R)-3-Hydroxytetradecanoyl-[acyl-carrier protein]. (3R)-3-Hydroxytetradecanoyl-[acyl-carrier protein] + NADP+ <=> 3-Oxotetradecanoyl-[acp] + NADPH + H+ (R04566, EC 1.1.1.100). Catalysed by 3-oxoacyl-[acyl-carrier protein] reductase: fabG.
23) (3R)-3-Hydroxytetradecanoyl-[acyl-carrier protein] <=> trans-Tetradec-2-enoyl-[acp]. (3R)-3-Hydroxytetradecanoyl-[acyl-carrier protein] <=> trans-Tetradec-2-enoyl-[acp] + H2O (R04568, EC 4.2.1.59). Catalysed by 3-hydroxyacyl-[acyl-carrier-protein] dehydratase: fabZ.
24) trans-Tetradec-2-enoyl-[acp] <=> Tetradecanoyl-[acp]. Tetradecanoyl-[acp] + NAD+ <=> trans-Tetradec-2-enoyl-[acp] + NADH + H+ (R04966, EC 1.3.1.9). Catalysed by enoyl-[acyl-carrier protein] reductase I: fabI; enoyl-[acyl-carrier protein] reductase / trans-2-enoyl-CoA reductase (NAD+): LFA_0887. Alternatively: Tetradecanoyl-[acp] + NADP+ <=> trans-Tetradec-2-enoyl-[acp] + NADPH + H+ (R04967, EC 1.3.1.10, 1.3.1.104). Catalysed by enoyl-[acyl-carrier protein] reductase I: fabI; enoyl-[acyl-carrier protein] reductase III: fabL.
25) Tetradecanoyl-[acp] + Malonyl-[acyl-carrier protein] <=> 3-Oxohexadecanoyl-[acp]. Tetradecanoyl-[acp] + Malonyl-[acyl-carrier protein] <=> 3-Oxohexadecanoyl-[acp] + CO2 + Acyl-carrier protein (R04968, EC 2.3.1.179, 2.3.1.41). Catalysed by 3-oxoacyl-[acyl-carrier-protein] synthase I: LFA_2776; 3-oxoacyl-[acyl-carrier-protein] synthase II: fabF.
26) 3-Oxohexadecanoyl-[acp] <=> (3R)-3-Hydroxypalmitoyl-[acyl-carrier protein]. (3R)-3-Hydroxypalmitoyl-[acyl-carrier protein] + NADP+ <=> 3-Oxohexadecanoyl-[acp] + NADPH + H+ (R04543, EC 1.1.1.100). Catalysed by 3-oxoacyl-[acyl-carrier protein] reductase: fabG.
27) (3R)-3-Hydroxypalmitoyl-[acyl-carrier protein] <=> trans-Hexadec-2-enoyl-[acp]. (3R)-3-Hydroxypalmitoyl-[acyl-carrier protein] <=> trans-Hexadec-2-enoyl-[acp] + H2O (R04544, EC 4.2.1.59). Catalysed by 3-hydroxyacyl-[acyl-carrier-protein] dehydratase: fabZ.
28) trans-Hexadec-2-enoyl-[acp] <=> Hexadecanoyl-[acp]. Hexadecanoyl-[acp] + NAD+ <=> trans-Hexadec-2-enoyl-[acp] + NADH + H+ (R04969, EC 1.3.1.9). Catalysed by enoyl-[acyl-carrier protein] reductase I: fabI; enoyl-[acyl-carrier protein] reductase / trans-2-enoyl-CoA reductase (NAD+): LFA_0887. Alternatively: Hexadecanoyl-[acp] + NADP+ <=> trans-Hexadec-2-enoyl-[acp] + NADPH + H+ (R04970, EC 1.3.1.10, 1.3.1.104). Catalysed by enoyl-[acyl-carrier protein] reductase I: fabI; enoyl-[acyl-carrier protein] reductase III: fabL.

[Reaction sequence 2]
1) Palmitoyl-CoA <=> trans-Hexadec-2-enoyl-CoA. Palmitoyl-CoA + FAD <=> trans-Hexadec-2-enoyl-CoA + FADH2 (R01279, EC 1.3.99.-). Catalysed by acyl-CoA dehydrogenase: fadE (LFA_0304), fadE (LFA_1758).
2) trans-Hexadec-2-enoyl-CoA <=> (S)-3-Hydroxyhexadecanoyl-CoA. (S)-3-Hydroxyhexadecanoyl-CoA <=> trans-Hexadec-2-enoyl-CoA + H2O (R04738, EC 4.2.1.17). Catalysed by 3-hydroxyacyl-CoA dehydrogenase / enoyl-CoA hydratase / 3-hydroxybutyryl-CoA epimerase: LFA_1651.
3) (S)-3-Hydroxyhexadecanoyl-CoA <=> 3-Oxopalmitoyl-CoA. (S)-3-Hydroxyhexadecanoyl-CoA + NAD+ <=> 3-Oxopalmitoyl-CoA + NADH + H+ (R04737, EC 1.1.1.35). Catalysed by 3-hydroxyacyl-CoA dehydrogenase / enoyl-CoA hydratase / 3-hydroxybutyryl-CoA epimerase: LFA_1651; 3-hydroxyacyl-CoA dehydrogenase: LFA_1279.
4) 3-Oxopalmitoyl-CoA <=> Tetradecanoyl-CoA + Acetyl-CoA. Tetradecanoyl-CoA + Acetyl-CoA <=> CoA + 3-Oxopalmitoyl-CoA (R03991, EC 2.3.1.16). Catalysed by acetyl-CoA acyltransferase: fadA (LFA_1280).
5) Tetradecanoyl-CoA <=> trans-Tetradec-2-enoyl-CoA. Tetradecanoyl-CoA + FAD <=> trans-Tetradec-2-enoyl-CoA + FADH2 (R03990, EC 1.3.99.-). Catalysed by acyl-CoA dehydrogenase: fadE.
6) trans-Tetradec-2-enoyl-CoA <=> (S)-3-Hydroxytetradecanoyl-CoA. (S)-3-Hydroxytetradecanoyl-CoA <=> trans-Tetradec-2-enoyl-CoA + H2O (R04740, EC 4.2.1.17). Catalysed by 3-hydroxyacyl-CoA dehydrogenase / enoyl-CoA hydratase / 3-hydroxybutyryl-CoA epimerase: LFA_1651.
7) (S)-3-Hydroxytetradecanoyl-CoA <=> 3-Oxotetradecanoyl-CoA. (S)-3-Hydroxytetradecanoyl-CoA + NAD+ <=> 3-Oxotetradecanoyl-CoA + NADH (R04739, EC 1.1.1.35). Catalysed by 3-hydroxyacyl-CoA dehydrogenase / enoyl-CoA hydratase / 3-hydroxybutyryl-CoA epimerase: LFA_1651; 3-hydroxyacyl-CoA dehydrogenase: LFA_1279.
8) 3-Oxotetradecanoyl-CoA <=> Lauroyl-CoA + Acetyl-CoA. Lauroyl-CoA + Acetyl-CoA <=> CoA + 3-Oxotetradecanoyl-CoA (R03858, EC 2.3.1.16). Catalysed by acetyl-CoA acyltransferase: fadA.
9) Lauroyl-CoA <=> 2-trans-Dodecenoyl-CoA. Lauroyl-CoA + FAD <=> 2-trans-Dodecenoyl-CoA + FADH2 (R03857, EC 1.3.99.-). Catalysed by acyl-CoA dehydrogenase: fadE.
10) 2-trans-Dodecenoyl-CoA <=> (S)-3-Hydroxydodecanoyl-CoA. (S)-3-Hydroxydodecanoyl-CoA <=> 2-trans-Dodecenoyl-CoA + H2O (R04170, EC 4.2.1.17). Catalysed by 3-hydroxyacyl-CoA dehydrogenase / enoyl-CoA hydratase / 3-hydroxybutyryl-CoA epimerase: LFA_1651.
11) (S)-3-Hydroxydodecanoyl-CoA <=> 3-Oxododecanoyl-CoA. (S)-3-Hydroxydodecanoyl-CoA + NAD+ <=> 3-Oxododecanoyl-CoA + NADH + H+ (R04741, EC 1.1.1.35). Catalysed by 3-hydroxyacyl-CoA dehydrogenase / enoyl-CoA hydratase / 3-hydroxybutyryl-CoA epimerase: LFA_1651; 3-hydroxyacyl-CoA dehydrogenase: LFA_1279.
12) 3-Oxododecanoyl-CoA <=> Decanoyl-CoA + Acetyl-CoA. Decanoyl-CoA + Acetyl-CoA <=> CoA + 3-Oxododecanoyl-CoA (R04742, EC 2.3.1.16). Catalysed by acetyl-CoA acyltransferase: fadA.
13) Decanoyl-CoA <=> trans-Dec-2-enoyl-CoA. Decanoyl-CoA + FAD <=> trans-Dec-2-enoyl-CoA + FADH2 (R04754, EC 1.3.99.-). Catalysed by acyl-CoA dehydrogenase: fadE.
14) trans-Dec-2-enoyl-CoA <=> (S)-Hydroxydecanoyl-CoA. (S)-Hydroxydecanoyl-CoA <=> trans-Dec-2-enoyl-CoA + H2O (R04744, EC 4.2.1.17). Catalysed by 3-hydroxyacyl-CoA dehydrogenase / enoyl-CoA hydratase / 3-hydroxybutyryl-CoA epimerase: LFA_1651.
15) (S)-Hydroxydecanoyl-CoA <=> 3-Oxodecanoyl-CoA. (S)-Hydroxydecanoyl-CoA + NAD+ <=> 3-Oxodecanoyl-CoA + NADH + H+ (R04743, EC 1.1.1.35). Catalysed by 3-hydroxyacyl-CoA dehydrogenase: LFA_1279.
16) 3-Oxodecanoyl-CoA <=> Octanoyl-CoA + Acetyl-CoA. Octanoyl-CoA + Acetyl-CoA <=> CoA + 3-Oxodecanoyl-CoA (R03778, EC 2.3.1.16). Catalysed by acetyl-CoA acyltransferase: fadA.
17) Octanoyl-CoA <=> trans-Oct-2-enoyl-CoA. Octanoyl-CoA + FAD <=> trans-Oct-2-enoyl-CoA + FADH2 (R03777, EC 1.3.99.-). Catalysed by acyl-CoA dehydrogenase: fadE.
18) trans-Oct-2-enoyl-CoA <=> (S)-3-Hydroxyoctanoyl-CoA. (S)-3-Hydroxyoctanoyl-CoA <=> trans-Oct-2-enoyl-CoA + H2O (R04746, EC 4.2.1.17). Catalysed by 3-hydroxyacyl-CoA dehydrogenase / enoyl-CoA hydratase / 3-hydroxybutyryl-CoA epimerase: LFA_1651.
19) (S)-3-Hydroxyoctanoyl-CoA <=> 3-Oxooctanoyl-CoA. (S)-3-Hydroxyoctanoyl-CoA + NAD+ <=> 3-Oxooctanoyl-CoA + NADH + H+ (R04745, EC 1.1.1.35). Catalysed by 3-hydroxyacyl-CoA dehydrogenase / enoyl-CoA hydratase / 3-hydroxybutyryl-CoA epimerase: LFA_1651; 3-hydroxyacyl-CoA dehydrogenase: LFA_1279.
20) 3-Oxooctanoyl-CoA <=> Hexanoyl-CoA + Acetyl-CoA. Hexanoyl-CoA + Acetyl-CoA <=> CoA + 3-Oxooctanoyl-CoA (R04747, EC 2.3.1.16). Catalysed by acetyl-CoA acyltransferase: fadA.
21) Hexanoyl-CoA <=> trans-Hex-2-enoyl-CoA. Hexanoyl-CoA + FAD <=> trans-Hex-2-enoyl-CoA + FADH2 (R04751, EC 1.3.99.-). Catalysed by acyl-CoA dehydrogenase: fadE.
22) trans-Hex-2-enoyl-CoA <=> (S)-Hydroxyhexanoyl-CoA. (S)-Hydroxyhexanoyl-CoA <=> trans-Hex-2-enoyl-CoA + H2O (R04749, EC 4.2.1.17). Catalysed by 3-hydroxyacyl-CoA dehydrogenase / enoyl-CoA hydratase / 3-hydroxybutyryl-CoA epimerase: LFA_1651.
23) (S)-Hydroxyhexanoyl-CoA <=> 3-Oxohexanoyl-CoA. (S)-Hydroxyhexanoyl-CoA + NAD+ <=> 3-Oxohexanoyl-CoA + NADH + H+ (R04748, EC 1.1.1.35). Catalysed by 3-hydroxyacyl-CoA dehydrogenase / enoyl-CoA hydratase / 3-hydroxybutyryl-CoA epimerase: LFA_1651; 3-hydroxyacyl-CoA dehydrogenase: LFA_1279.
24) 3-Oxohexanoyl-CoA <=> Butanoyl-CoA + Acetyl-CoA. Acetyl-CoA + Butanoyl-CoA <=> CoA + 3-Oxohexanoyl-CoA (R01177, EC 2.3.1.16, 2.3.1.9). Catalysed by acetyl-CoA C-acetyltransferase: LFA_0040, thlA (LFA_0052), fadI (LFA_1652), AAT (LFA_1969); acetyl-CoA acyltransferase: fadA.
25) Butanoyl-CoA <=> Crotonoyl-CoA. Butanoyl-CoA + FAD <=> FADH2 + Crotonoyl-CoA (R01175, EC 1.3.99.-). Catalysed by acyl-CoA dehydrogenase: fadE.
26) Crotonoyl-CoA <=> (S)-3-Hydroxybutanoyl-CoA. (S)-3-Hydroxybutanoyl-CoA <=> Crotonoyl-CoA + H2O (R03026, EC 4.2.1.150, 4.2.1.17). Catalysed by short-chain-enoyl-CoA hydratase: LFA_0933; 3-hydroxyacyl-CoA dehydrogenase / enoyl-CoA hydratase / 3-hydroxybutyryl-CoA epimerase: LFA_1651.
27) (S)-3-Hydroxybutanoyl-CoA <=> Acetoacetyl-CoA. (S)-3-Hydroxybutanoyl-CoA + NAD+ <=> Acetoacetyl-CoA + NADH + H+ (R01975, EC 1.1.1.35). Catalysed by 3-hydroxyacyl-CoA dehydrogenase / enoyl-CoA hydratase / 3-hydroxybutyryl-CoA epimerase: LFA_1651; 3-hydroxyacyl-CoA dehydrogenase: LFA_1279.
28) Acetoacetyl-CoA <=> Acetyl-CoA. 2 Acetyl-CoA <=> CoA + Acetoacetyl-CoA (R00238, EC 2.3.1.16, 2.3.1.9). Catalysed by acetyl-CoA C-acetyltransferase: LFA_0040, thlA, fadI, AAT; acetyl-CoA acyltransferase: fadA.

[Reaction sequence 3]
1) Acetyl-CoA + Oxaloacetate <=> Citrate. Citrate + CoA <=> Acetyl-CoA + H2O + Oxaloacetate (R00351, EC 2.3.3.1, 2.3.3.5). Catalysed by citrate synthase: gltA (LFA_1362); 2-methylcitrate synthase: prpC (LFA_1590).
2) Citrate <=> Isocitrate. Citrate <=> cis-Aconitate + H2O (R01325, EC 4.2.1.3). Catalysed by aconitate hydratase: acnA (LFA_1701), LFA_3593. Then: Isocitrate <=> cis-Aconitate + H2O (R01900, EC 4.2.1.3). Catalysed by aconitate hydratase: acnA, LFA_3593. Alternatively: Citrate <=> Isocitrate (R01324, EC 4.2.1.3). Catalysed by aconitate hydratase: acnA, LFA_3593.
3) Isocitrate <=> 2-Oxoglutarate. Isocitrate + NADP+ <=> Oxalosuccinate + NADPH + H+ (R01899, EC 1.1.1.42). Catalysed by isocitrate dehydrogenase: icd (LFA_0861). Then: Oxalosuccinate <=> 2-Oxoglutarate + CO2 (R00268, EC 1.1.1.42). Catalysed by isocitrate dehydrogenase: icd. Alternatively: Isocitrate + NADP+ <=> 2-Oxoglutarate + CO2 + NADPH + H+ (R00267, EC 1.1.1.42). Catalysed by isocitrate dehydrogenase: icd.
4) 2-Oxoglutarate + Enzyme N6-(lipoyl)lysine => [Dihydrolipoyllysine-residue succinyltransferase] S-succinyldihydrolipoyllysine. 2-Oxoglutarate + Thiamin diphosphate <=> 3-Carboxy-1-hydroxypropyl-ThPP + CO2 (R00621, EC 1.2.4.2). Catalysed by 2-oxoglutarate dehydrogenase E1 component: sucA (LFA_0428). Then: 3-Carboxy-1-hydroxypropyl-ThPP + Enzyme N6-(lipoyl)lysine <=> [Dihydrolipoyllysine-residue succinyltransferase] S-succinyldihydrolipoyllysine + Thiamin diphosphate (R03316, EC 1.2.4.2). Catalysed by 2-oxoglutarate dehydrogenase E1 component: sucA. Alternatively: 2-Oxoglutarate + Enzyme N6-(lipoyl)lysine <=> [Dihydrolipoyllysine-residue succinyltransferase] S-succinyldihydrolipoyllysine + CO2 (R01700, EC 1.2.4.2). Catalysed by 2-oxoglutarate dehydrogenase E1 component: sucA.
5) [Dihydrolipoyllysine-residue succinyltransferase] S-succinyldihydrolipoyllysine => Succinyl-CoA + Enzyme N6-(dihydrolipoyl)lysine. Succinyl-CoA + Enzyme N6-(dihydrolipoyl)lysine <=> CoA + [Dihydrolipoyllysine-residue succinyltransferase] S-succinyldihydrolipoyllysine (R02570, EC 2.3.1.61). Catalysed by 2-oxoglutarate dehydrogenase E2 component (dihydrolipoamide succinyltransferase): sucB (LFA_0429).
6) Enzyme N6-(dihydrolipoyl)lysine <=> Enzyme N6-(lipoyl)lysine. Enzyme N6-(dihydrolipoyl)lysine + NAD+ <=> Enzyme N6-(lipoyl)lysine + NADH + H+ (R07618, EC 1.8.1.4). Catalysed by dihydrolipoyl dehydrogenase: lpd (LFA_1519).
* Alternative to steps 4-5: 2-Oxoglutarate <=> Succinyl-CoA. 2 Reduced ferredoxin + Succinyl-CoA + CO2 + 2 H+ <=> 2 Oxidized ferredoxin + 2-Oxoglutarate + CoA (R01197, EC 1.2.7.11, 1.2.7.3). Catalysed by 2-oxoglutarate/2-oxoacid ferredoxin oxidoreductase subunit alpha: korA (LFA_1023); 2-oxoglutarate/2-oxoacid ferredoxin oxidoreductase subunit beta: LFA_1024.
7) Succinyl-CoA <=> Succinate. ATP + Succinate + CoA <=> ADP + Orthophosphate + Succinyl-CoA (R00405, EC 6.2.1.5). Catalysed by succinyl-CoA synthetase alpha subunit: sucD (LFA_0431); succinyl-CoA synthetase beta subunit: sucC (LFA_0430).
8) Succinate <=> Fumarate. Quinone + Succinate <=> Hydroquinone + Fumarate (R02164, EC 1.3.5.1). Catalysed by succinate dehydrogenase flavoprotein subunit: sdhA (LFA_0425); succinate dehydrogenase iron-sulfur subunit: sdhB (LFA_0426); succinate dehydrogenase cytochrome b subunit: sdhC (LFA_0423); succinate dehydrogenase membrane anchor subunit: sdhD (LFA_0424).
9) Fumarate <=> (S)-Malate. (S)-Malate <=> Fumarate + H2O (R01082, EC 4.2.1.2). Catalysed by fumarate hydratase, class II: fumC (LFA_3710).
10) (S)-Malate <=> Oxaloacetate. (S)-Malate + NAD+ <=> Oxaloacetate + NADH + H+ (R00342, EC 1.1.1.37). Catalysed by malate dehydrogenase: mdh (LFA_3252).

[Reaction sequence 4]
1) 5-Phospho-alpha-D-ribose 1-diphosphate <=> 1-(5-Phospho-D-ribosyl)-ATP. 1-(5-Phospho-D-ribosyl)-ATP + Diphosphate <=> ATP + 5-Phospho-alpha-D-ribose 1-diphosphate (R01071, EC 2.4.2.17). Catalysed by ATP phosphoribosyltransferase: hisG (LFA_1154).
2) 1-(5-Phospho-D-ribosyl)-ATP <=> Phosphoribosyl-AMP. 1-(5-Phospho-D-ribosyl)-ATP + H2O <=> Phosphoribosyl-AMP + Diphosphate (R04035, EC 3.6.1.31). Catalysed by phosphoribosyl-AMP cyclohydrolase / phosphoribosyl-ATP pyrophosphohydrolase: hisI (LFA_1147).
3) Phosphoribosyl-AMP <=> 5-(5-Phospho-D-ribosylaminoformimino)-1-(5-phosphoribosyl)-imidazole-4-carboxamide. Phosphoribosyl-AMP + H2O <=> 5-(5-Phospho-D-ribosylaminoformimino)-1-(5-phosphoribosyl)-imidazole-4-carboxamide (R04037, EC 3.5.4.19). Catalysed by phosphoribosyl-AMP cyclohydrolase / phosphoribosyl-ATP pyrophosphohydrolase: hisI.
4) 5-(5-Phospho-D-ribosylaminoformimino)-1-(5-phosphoribosyl)-imidazole-4-carboxamide <=> N-(5'-Phospho-D-1'-ribulosylformimino)-5-amino-1-(5''-phospho-D-ribosyl)-4-imidazolecarboxamide (R04640, EC 5.3.1.16). Catalysed by phosphoribosylformimino-5-aminoimidazole carboxamide ribotide isomerase: hisA (LFA_1149).
5) N-(5'-Phospho-D-1'-ribulosylformimino)-5-amino-1-(5''-phospho-D-ribosyl)-4-imidazolecarboxamide <=> D-erythro-1-(Imidazol-4-yl)glycerol 3-phosphate. N-(5'-Phospho-D-1'-ribulosylformimino)-5-amino-1-(5''-phospho-D-ribosyl)-4-imidazolecarboxamide + L-Glutamine <=> D-erythro-1-(Imidazol-4-yl)glycerol 3-phosphate + 1-(5'-Phosphoribosyl)-5-amino-4-imidazolecarboxamide + L-Glutamate (R04558, EC 4.3.2.10). Catalysed by imidazole glycerol-phosphate synthase subunit HisF: hisF (LFA_1148); imidazole glycerol-phosphate synthase subunit HisH: hisH (LFA_1150).
6) D-erythro-1-(Imidazol-4-yl)glycerol 3-phosphate <=> 3-(Imidazol-4-yl)-2-oxopropyl phosphate. D-erythro-1-(Imidazol-4-yl)glycerol 3-phosphate <=> 3-(Imidazol-4-yl)-2-oxopropyl phosphate + H2O (R03457, EC 4.2.1.19). Catalysed by imidazoleglycerol-phosphate dehydratase / histidinol-phosphatase: hisB (LFA_1151).
7) 3-(Imidazol-4-yl)-2-oxopropyl phosphate <=> L-Histidinol phosphate. L-Histidinol phosphate + 2-Oxoglutarate <=> 3-(Imidazol-4-yl)-2-oxopropyl phosphate + L-Glutamate (R03243, EC 2.6.1.9). Catalysed by histidinol-phosphate aminotransferase: hisC (LFA_1152), hisC (LFA_2186).
8) L-Histidinol phosphate <=> L-Histidinol. L-Histidinol phosphate + H2O <=> L-Histidinol + Orthophosphate (R03013, EC 3.1.3.15). Catalysed by imidazoleglycerol-phosphate dehydratase / histidinol-phosphatase: hisB.
9) L-Histidinol <=> L-Histidinal. L-Histidinol + NAD+ <=> L-Histidinal + NADH + H+ (R03012, EC 1.1.1.23). Catalysed by histidinol dehydrogenase: hisD (LFA_1153).
10) L-Histidinal <=> L-Histidine. L-Histidinal + H2O + NAD+ <=> L-Histidine + NADH + H+ (R01163, EC 1.1.1.23). Catalysed by histidinol dehydrogenase: hisD.

[Reaction sequence 5]
1) alpha-D-Glucose <=> alpha-D-Glucose 6-phosphate. ATP + alpha-D-Glucose <=> ADP + alpha-D-Glucose 6-phosphate (R01786, EC 2.7.1.2). Catalysed by glucokinase: glk (LFA_2693).
2) alpha-D-Glucose 6-phosphate <=> D-Fructose 6-phosphate (R13199, EC 5.3.1.9). Catalysed by glucose-6-phosphate isomerase: pgi (LFA_0809), pgi (LFA_3357).
3) D-Fructose 6-phosphate <=> D-Fructose 1,6-bisphosphate. ATP + D-Fructose 6-phosphate <=> ADP + D-Fructose 1,6-bisphosphate (R00756, EC 2.7.1.11). Catalysed by ATP-dependent phosphofructokinase / diphosphate-dependent phosphofructokinase: LFA_0734.
4) D-Fructose 1,6-bisphosphate <=> Glycerone phosphate + D-Glyceraldehyde 3-phosphate (R01068, EC 4.1.2.13). Catalysed by fructose-bisphosphate aldolase, class I: LFA_2653.
5) Glycerone phosphate <=> D-Glyceraldehyde 3-phosphate. D-Glyceraldehyde 3-phosphate <=> Glycerone phosphate (R01015, EC 5.3.1.1). Catalysed by triosephosphate isomerase (TIM): tpi (LFA_3499).
6) D-Glyceraldehyde 3-phosphate <=> 3-Phospho-D-glyceroyl phosphate. D-Glyceraldehyde 3-phosphate + Orthophosphate + NAD+ <=> 3-Phospho-D-glyceroyl phosphate + NADH + H+ (R01061, EC 1.2.1.12). Catalysed by glyceraldehyde 3-phosphate dehydrogenase (phosphorylating): epd (LFA_0198).
7) 3-Phospho-D-glyceroyl phosphate <=> 3-Phospho-D-glycerate. ATP + 3-Phospho-D-glycerate <=> ADP + 3-Phospho-D-glyceroyl phosphate (R01512, EC 2.7.2.3). Catalysed by phosphoglycerate kinase: pgk (LFA_0197).
8) 3-Phospho-D-glycerate <=> 2-Phospho-D-glycerate. 2-Phospho-D-glycerate <=> 3-Phospho-D-glycerate (R01518, EC 5.4.2.12). Catalysed by 2,3-bisphosphoglycerate-independent phosphoglycerate mutase: gpmI (LFA_2630).
9) 2-Phospho-D-glycerate <=> Phosphoenolpyruvate. 2-Phospho-D-glycerate <=> Phosphoenolpyruvate + H2O (R00658, EC 4.2.1.11). Catalysed by enolase 1/2/3: eno (LFA_2242).
10) Phosphoenolpyruvate <=> Pyruvate. ATP + Pyruvate <=> ADP + Phosphoenolpyruvate (R00200, EC 2.7.1.40). Catalysed by pyruvate kinase: pykA (LFA_0196).

[Reaction sequence 6]
1) L-Aspartate <=> 4-Phospho-L-aspartate. ATP + L-Aspartate <=> ADP + 4-Phospho-L-aspartate (R00480, EC 2.7.2.4). Catalysed by bifunctional aspartokinase / homoserine dehydrogenase 1: AKHSDH (LFA_1581); bifunctional diaminopimelate decarboxylase / aspartate kinase: LFA_1953.
2) 4-Phospho-L-aspartate <=> L-Aspartate 4-semialdehyde. L-Aspartate 4-semialdehyde + Orthophosphate + NADP+ <=> 4-Phospho-L-aspartate + NADPH + H+ (R02291, EC 1.2.1.11). Catalysed by aspartate-semialdehyde dehydrogenase: asd (LFA_2308).
3) L-Aspartate 4-semialdehyde <=> (2S,4S)-4-Hydroxy-2,3,4,5-tetrahydrodipicolinate. L-Aspartate 4-semialdehyde + Pyruvate <=> (2S,4S)-4-Hydroxy-2,3,4,5-tetrahydrodipicolinate + H2O (R10147, EC 4.3.3.7). Catalysed by 4-hydroxy-tetrahydrodipicolinate synthase: dapA (LFA_2323).
4) (2S,4S)-4-Hydroxy-2,3,4,5-tetrahydrodipicolinate <=> 2,3,4,5-Tetrahydrodipicolinate. 2,3,4,5-Tetrahydrodipicolinate + NAD+ + H2O <=> (2S,4S)-4-Hydroxy-2,3,4,5-tetrahydrodipicolinate + NADH + H+ (R04198, EC 1.17.1.8). Catalysed by 4-hydroxy-tetrahydrodipicolinate reductase: dapB (LFA_0189). Alternatively: 2,3,4,5-Tetrahydrodipicolinate + NADP+ + H2O <=> (2S,4S)-4-Hydroxy-2,3,4,5-tetrahydrodipicolinate + NADPH + H+ (R04199, EC 1.17.1.8). Catalysed by 4-hydroxy-tetrahydrodipicolinate reductase: dapB.
5) 2,3,4,5-Tetrahydrodipicolinate <=> N-Succinyl-2-L-amino-6-oxoheptanedioate. Succinyl-CoA + 2,3,4,5-Tetrahydrodipicolinate + H2O <=> CoA + N-Succinyl-2-L-amino-6-oxoheptanedioate (R04365, EC 2.3.1.117). Catalysed by 2,3,4,5-tetrahydropyridine-2,6-dicarboxylate N-succinyltransferase: dapD (LFA_0958).
6) N-Succinyl-2-L-amino-6-oxoheptanedioate <=> N-Succinyl-LL-2,6-diaminoheptanedioate. N-Succinyl-LL-2,6-diaminoheptanedioate + 2-Oxoglutarate <=> N-Succinyl-2-L-amino-6-oxoheptanedioate + L-Glutamate (R04475, EC 2.6.1.17). Catalysed by acetylornithine/N-succinyldiaminopimelate aminotransferase: argD (LFA_3742).
7) N-Succinyl-LL-2,6-diaminoheptanedioate <=> LL-2,6-Diaminoheptanedioate. N-Succinyl-LL-2,6-diaminoheptanedioate + H2O <=> Succinate + LL-2,6-Diaminoheptanedioate (R02734, EC 3.5.1.18). Catalysed by succinyl-diaminopimelate desuccinylase: dapE (LFA_0957).
8) LL-2,6-Diaminoheptanedioate <=> meso-2,6-Diaminoheptanedioate (R02735, EC 5.1.1.7). Catalysed by diaminopimelate epimerase: dapF (LFA_2771).
9) meso-2,6-Diaminoheptanedioate <=> L-Lysine. meso-2,6-Diaminoheptanedioate <=> L-Lysine + CO2 (R00451, EC 4.1.1.20). Catalysed by bifunctional diaminopimelate decarboxylase / aspartate kinase: LFA_1953.

[Reaction sequence 7]
1) L-Glutamate <=> L-Glutamyl-tRNA(Glu). tRNA(Glu) + L-Glutamate + ATP <=> L-Glutamyl-tRNA(Glu) + Diphosphate + AMP (R05578, EC 6.1.1.17). Catalysed by glutamyl-tRNA synthetase: gltX (LFA_0736).
2) L-Glutamyl-tRNA(Glu) <=> (S)-4-Amino-5-oxopentanoate. L-Glutamyl-tRNA(Glu) + NADPH + H+ <=> (S)-4-Amino-5-oxopentanoate + tRNA(Glu) + NADP+ (R04109, EC 1.2.1.70). Catalysed by glutamyl-tRNA reductase: hemA (LFA_2344).
3) (S)-4-Amino-5-oxopentanoate <=> 5-Aminolevulinate. 5-Aminolevulinate <=> (S)-4-Amino-5-oxopentanoate (R02272, EC 5.4.3.8). Catalysed by glutamate-1-semialdehyde 2,1-aminomutase: hemL (LFA_1594).
4) 5-Aminolevulinate <=> Porphobilinogen. 2 5-Aminolevulinate <=> Porphobilinogen + 2 H2O (R00036, EC 4.2.1.24). Catalysed by porphobilinogen synthase: hemB (LFA_1950).
5) Porphobilinogen <=> Hydroxymethylbilane. 4 Porphobilinogen + H2O <=> Hydroxymethylbilane + 4 Ammonia (R00084, EC 2.5.1.61). Catalysed by hydroxymethylbilane synthase: hemC (LFA_0324).
6) Hydroxymethylbilane <=> Uroporphyrinogen III. Hydroxymethylbilane <=> Uroporphyrinogen III + H2O (R03165, EC 4.2.1.75). Catalysed by uroporphyrinogen-III synthase: LFA_0323.
7) Uroporphyrinogen III <=> Coproporphyrinogen III. Uroporphyrinogen III <=> Coproporphyrinogen III + 4 CO2 (R03197, EC 4.1.1.37). Catalysed by uroporphyrinogen decarboxylase: hemE (LFA_2231).
8) Coproporphyrinogen III <=> Protoporphyrinogen IX. Coproporphyrinogen III + Oxygen <=> Protoporphyrinogen IX + 2 CO2 + 2 H2O (R03220, EC 1.3.3.3). Catalysed by coproporphyrinogen III oxidase: hemF (LFA_1172), hemF (LFA_3016).
9) Protoporphyrinogen IX <=> Protoporphyrin. Protoporphyrinogen IX + 3 Acceptor <=> Protoporphyrin + 3 Reduced acceptor (R12605, EC 1.3.99.-). Catalysed by protoporphyrinogen IX oxidase: LFA_1596.
10) Protoporphyrin <=> Heme. Protoporphyrin + Fe2+ <=> Heme + 2 H+ (R00310, EC 4.98.1.1). Catalysed by protoporphyrin/coproporphyrin ferrochelatase: hemH (LFA_2686).

[Reaction sequence 8]
1) Malonyl-[acyl-carrier protein] <=> Malonyl-[acp] methyl ester. S-Adenosyl-L-methionine + Malonyl-[acyl-carrier protein] <=> S-Adenosyl-L-homocysteine + Malonyl-[acp] methyl ester (R09543, EC 2.1.1.197). Catalysed by malonyl-CoA O-methyltransferase: bioC (LFA_2340).
2) Malonyl-[acp] methyl ester <=> 3-Ketoglutaryl-[acp] methyl ester. Malonyl-[acp] methyl ester + Malonyl-[acyl-carrier protein] <=> 3-Ketoglutaryl-[acp] methyl ester + CO2 + Acyl-carrier protein (R10115, EC 2.3.1.179, 2.3.1.41). Catalysed by 3-oxoacyl-[acyl-carrier-protein] synthase I: LFA_2776; 3-oxoacyl-[acyl-carrier-protein] synthase II: fabF.
3) 3-Ketoglutaryl-[acp] methyl ester <=> 3-Hydroxyglutaryl-[acp] methyl ester. 3-Ketoglutaryl-[acp] methyl ester + NADPH + H+ <=> 3-Hydroxyglutaryl-[acp] methyl ester + NADP+ (R10116, EC 1.1.1.100). Catalysed by 3-oxoacyl-[acyl-carrier protein] reductase: fabG.
4) 3-Hydroxyglutaryl-[acp] methyl ester <=> Enoylglutaryl-[acp] methyl ester. 3-Hydroxyglutaryl-[acp] methyl ester <=> Enoylglutaryl-[acp] methyl ester + H2O (R10117, EC 4.2.1.59). Catalysed by 3-hydroxyacyl-[acyl-carrier-protein] dehydratase: fabZ.
5) Enoylglutaryl-[acp] methyl ester <=> Glutaryl-[acp] methyl ester. Enoylglutaryl-[acp] methyl ester + NADPH + H+ <=> Glutaryl-[acp] methyl ester + NADP+ (R10118, EC 1.3.1.10). Catalysed by enoyl-[acyl-carrier protein] reductase I: fabI.
6) Glutaryl-[acp] methyl ester <=> 3-Ketopimeloyl-[acp] methyl ester. Glutaryl-[acp] methyl ester + Malonyl-[acyl-carrier protein] <=> 3-Ketopimeloyl-[acp] methyl ester + CO2 + Acyl-carrier protein (R10119, EC 2.3.1.179, 2.3.1.41). Catalysed by 3-oxoacyl-[acyl-carrier-protein] synthase I: LFA_2776; 3-oxoacyl-[acyl-carrier-protein] synthase II: fabF.
7) 3-Ketopimeloyl-[acp] methyl ester <=> 3-Hydroxypimeloyl-[acp] methyl ester. 3-Ketopimeloyl-[acp] methyl ester + NADPH + H+ <=> 3-Hydroxypimeloyl-[acp] methyl ester + NADP+ (R10120, EC 1.1.1.100). Catalysed by 3-oxoacyl-[acyl-carrier protein] reductase: fabG.
8) 3-Hydroxypimeloyl-[acp] methyl ester <=> Enoylpimeloyl-[acp] methyl ester. 3-Hydroxypimeloyl-[acp] methyl ester <=> Enoylpimeloyl-[acp] methyl ester + H2O (R10121, EC 4.2.1.59). Catalysed by 3-hydroxyacyl-[acyl-carrier-protein] dehydratase: fabZ.
9) Enoylpimeloyl-[acp] methyl ester <=> Pimeloyl-[acyl-carrier protein] methyl ester. Enoylpimeloyl-[acp] methyl ester + NADPH + H+ <=> Pimeloyl-[acyl-carrier protein] methyl ester + NADP+ (R10122, EC 1.3.1.10). Catalysed by enoyl-[acyl-carrier protein] reductase I: fabI.
10) Pimeloyl-[acyl-carrier protein] methyl ester <=> Pimeloyl-[acyl-carrier protein]. Pimeloyl-[acyl-carrier protein] methyl ester + H2O <=> Pimeloyl-[acyl-carrier protein] + Methanol (R09725, EC 3.1.1.85). Catalysed by pimeloyl-[acyl-carrier protein] methyl ester esterase: bioH (LFA_1421).

[Reaction sequence 9]
1) L-Leucine <=> 4-Methyl-2-oxopentanoate. L-Leucine + 2-Oxoglutarate <=> 4-Methyl-2-oxopentanoate + L-Glutamate (R01090, EC 2.6.1.42). Catalysed by branched-chain amino acid aminotransferase: ilvE (LFA_1569).

The pathway described above: Metabolic pathways - Legionella fallonii
KEGG pathway lfa01100
Class: Pathway map
